AGORA2 Cutibacterium acnes HL096PA1: genome-scale metabolic model of Cutibacterium acnes HL096PA1 (version 2.01)
AGORA2 reconstructs the metabolism of human-associated microbes: drafts from KBase/ModelSEED refined with the DEMETER pipeline (Heinken et al. 2023, PMID 36658342).

The model has 2342 reactions, 2123 metabolites and 1132 genes. Metabolites by compartment: cytosol 1659, extracellular space 464.

Subsystems (reactions, genes):
- Exchange/demand reaction: 483, 112
- Transport, extracellular: 463, 122
- Drug metabolism: 171, 2
- Glycerophospholipid metabolism: 160, 66
- Fatty acid synthesis: 117, 10
- Nucleotide interconversion: 72, 47
- Cell wall biosynthesis: 51, 26
- Valine, leucine, and isoleucine metabolism: 32, 28
- Glycolysis/gluconeogenesis: 32, 52
- Xenobiotics metabolism: 31, 27
- Folate metabolism: 30, 31
- Vitamin B12 metabolism: 28, 29
- Arginine and proline metabolism: 26, 30
- Reactions with no subsystem: 23, 54
- Pentose phosphate pathway: 22, 30
- Citric acid cycle: 21, 25
- Fructose and mannose metabolism: 20, 49
- Pyruvate metabolism: 20, 26
- Ubiquinone and other terpenoid-quinone biosynthesis: 20, 9
- Pentose and glucuronate interconversions: 18, 27
- Peptide metabolism: 18, 5
- Histidine metabolism: 18, 22
- Terpenoid backbone biosynthesis: 18, 16
- Methionine and cysteine metabolism: 17, 20
- Flavonoid, isoflavonoid, and polyphenol metabolism: 17, 18
- Glycine, serine, alanine, and threonine metabolism: 17, 26
- NAD metabolism: 17, 25
- Pyrimidine catabolism: 16, 18
- Aminosugar metabolism: 15, 23
- Starch and sucrose metabolism: 15, 22
- Thiamine metabolism: 14, 23
- Lysine metabolism: 13, 16
- Purine catabolism: 13, 15
- Miscellaneous: 13, 20
- Vitamin B2 metabolism: 13, 13
- Alanine and aspartate metabolism: 12, 15
- Propanoate metabolism: 11, 18
- Purine synthesis: 11, 12
- Phenylalanine metabolism: 11, 18
- CoA synthesis: 10, 11
- Tyrosine metabolism: 10, 20
- Vitamin B6 metabolism: 10, 13
- Tryptophan metabolism: 10, 13
- Pyrimidine synthesis: 10, 12
- Heme synthesis: 10, 11
- Inositol phosphate metabolism: 9, 14
- Urea cycle: 9, 10
- Sphingolipid metabolism: 8, 5
- Galactose metabolism: 8, 13
- Glutamate metabolism: 8, 12
- Sulfur metabolism: 6, 9
- Glyoxylate and dicarboxylate metabolism: 5, 4
- Plant polysaccharide degradation: 5, 5
- Biotin metabolism: 5, 5
- Glutathione metabolism: 5, 9
- N-glycan degradation: 5, 6
- Unassigned: 5, 22
- Beta-alanine metabolism: 4, 7
- Nucleotide salvage pathway: 4, 7
- Others: 4, 14
- Phenylpropanoid biosynthesis: 4, 2
- Cholesterol metabolism: 4, 3
- Squalene and cholesterol synthesis: 4, 6
- Zeatin biosynthesis: 3, 3
- Fatty acid oxidation: 3, 4
- Nucleotide sugar metabolism: 3, 5
- Bile acid metabolism: 3, 3
- Methane metabolism: 3, 2
- Lipopolysaccharide biosynthesis: 3, 4
- Isoquinoline alkaloid biosynthesis: 3, 4
- Butanoate metabolism: 2, 1
- Atrazine degradation: 2, 2
- Oxidative phosphorylation: 2, 6
- Cyanoamino acid metabolism: 2, 5
- tRNA Charging: 2, 3
- Tetrahydrobiopterin metabolism: 2, 2
- Limonene and pinene degradation: 2, 2
- Vitamin A metabolism: 2, 7
- ROS detoxification: 2, 6
- Carbon fixation pathways in prokaryotes: 1, 1
- Aminobenzoate degradation: 1, 4
- Polycyclic aromatic hydrocarbon degradation: 1, 1
- Ether lipid metabolism: 1, 1
- Stilbene, coumarine and lignin synthesis: 1, 2
- C5-branched dibasic acid metabolism: 1, 2
- Benzoate degradation: 1, 1
- Toluene degradation: 1, 1
- Nicotine degradation: 1, 1
- Steroid metabolism: 1, 3
- Alkaloid synthesis: 1, 1
- Heparan sulfate degradation: 1, 1
- Geraniol degradation: 1, 2
- Glycosphingolipid metabolism: 1, 2
- Ascorbate and aldarate metabolism: 1, 2
- Histone phosphorylation: 1, 2
- Nitrogen metabolism: 1, 1
- Oxalate metabolism: 1, 2
- Carbon fixation in photosynthetic organisms: 1, 1
- Taurine and hypotaurine metabolism: 1, 2
- CoA catabolism: 1, 1
- Bile acid synthesis: 1, 6